cerevisiaeMod1a (notblank/Sacaromises-B-and-C): Tyrosine, Tryptophan, and Phenylalanine Metabolism
Organism: Saccharomyces cerevisiae S288C
29 reactions and 27 genes.
The model file names no subsystems; reactions are grouped by the subsystem or pathway that their identifiers have in BiGG, VMH, KEGG or MetaCyc, so a group may be only a fragment of its pathway.

1. Aldehyde dehydrogenase  indole 3 acetaldehyde  NADP   mitochondrial (ALDD20ym), EC 1.2.1.5
   H2O + Indole 3 acetaldehyde + Nicotinamide adenine dinucleotide phosphate -> 2 H+ + Indole 3 acetate + Nicotinamide adenine dinucleotide phosphate - reduced  (mitochondria)
   Genes: ALD4 or ALD5

2. Amidase (AMID2), EC 3.5.1.11, 3.5.1.4
   H2O + 2 Phenylacetamide -> Ammonium + Phenylacetic acid  (cytosol)
   Genes: AMD2

3. Amidase (AMID3), EC 3.5.1.4
   H2O + Indole 3 acetamide -> Indole 3 acetate + Ammonium  (cytosol)
   Genes: AMD2

4. Catalase A  peroxisomal (CATp), EC 1.11.1.21, 1.11.1.6
   2 Hydrogen peroxide -> 2 H2O + O2  (peroxisome/glyoxysome)
   Genes: CTA1

5. 3-deoxy-D-arabino-heptulosonate 7-phosphate synthetase (DDPA), EC 2.5.1.54
   D-Erythrose 4-phosphate + H2O + Phosphoenolpyruvate -> 2-Dehydro-3-deoxy-D-arabino-heptonate 7-phosphate + Phosphate  (cytosol)
   Genes: ARO4 or ARO3

6. 3-dehydroquinate synthase (DHQS), EC 4.2.3.4
   2-Dehydro-3-deoxy-D-arabino-heptonate 7-phosphate -> 3-Dehydroquinate + Phosphate  (cytosol)
   Genes: ARO1

7. 3-dehydroquinate dehydratase, irreversible (DHQTi), EC 4.2.1.10
   3-Dehydroquinate -> 3-Dehydroshikimate + H2O  (cytosol)
   Genes: ARO1

8. Shikimate dehydrogenase (SHK3Dr), EC 1.1.1.25, 1.1.1.282
   3-Dehydroshikimate + H+ + Nicotinamide adenine dinucleotide phosphate - reduced -> Nicotinamide adenine dinucleotide phosphate + Shikimate  (cytosol)
   Genes: ARO1

9. Shikimate kinase (SHKK), EC 2.7.1.71
   ATP + Shikimate -> ADP + H+ + Shikimate 5-phosphate  (cytosol)
   Genes: ARO1

10. 3-phosphoshikimate 1-carboxyvinyltransferase (PSCVT), EC 2.5.1.19
   Phosphoenolpyruvate + Shikimate 5-phosphate -> 5-O-(1-Carboxyvinyl)-3-phosphoshikimate + Phosphate  (cytosol)
   Genes: ARO1

11. Chorismate synthase (CHORS), EC 4.2.3.5
   5-O-(1-Carboxyvinyl)-3-phosphoshikimate -> Chorismate + Phosphate  (cytosol)
   Genes: ARO2

12. Anthranilate synthase (ANS), EC 4.1.3.27
   Chorismate + L-Glutamine -> Anthranilate + L-Glutamate + H+ + Pyruvate  (cytosol)
   Genes: TRP2 and TRP3

13. Anthranilate phosphoribosyltransferase (ANPRT), EC 2.4.2.18
   Anthranilate + 5-Phospho-alpha-D-ribose 1-diphosphate -> Diphosphate + N-(5-Phospho-D-ribosyl)anthranilate  (cytosol)
   Genes: TRP4

14. Phosphoribosylanthranilate isomerase (irreversible) (PRAIi), EC 5.3.1.24
   N-(5-Phospho-D-ribosyl)anthranilate -> 1-(2-Carboxyphenylamino)-1-deoxy-D-ribulose 5-phosphate  (cytosol)
   Genes: TRP1

15. Indole-3-glycerol-phosphate synthase (IGPS), EC 4.1.1.48
   1-(2-Carboxyphenylamino)-1-deoxy-D-ribulose 5-phosphate + H+ -> C'-(3-Indolyl)-glycerol 3-phosphate + CO2 + H2O  (cytosol)
   Genes: TRP3

16. Tryptophan synthase (indoleglycerol phosphate) (TRPS1), EC 4.2.1.20
   C'-(3-Indolyl)-glycerol 3-phosphate + L-Serine -> Glyceraldehyde 3-phosphate + H2O + L-Tryptophan  (cytosol)
   Genes: TRP5

17. Phenylalanine transaminase (PHETA1), EC 2.6.1.1, 2.6.1.5, 2.6.1.57
   2-Oxoglutarate + L-Phenylalanine <-> L-Glutamate + Phenylpyruvate  (cytosol)
   Genes: ARO9 or ARO8

18. Tyrosine transaminase  irreversible (TYRTAi), EC 2.6.1.1, 2.6.1.5, 2.6.1.57
   3-(4-Hydroxyphenyl)pyruvate + L-Glutamate -> 2-Oxoglutarate + L-Tyrosine  (cytosol)
   Genes: ARO8 or ARO9 or AAT2

19. L tyrosine N formyltransferase (TYRNFT)
   10-Formyltetrahydrofolate + L-Tyrosine -> N Formyl L tyrosine + H+ + 5,6,7,8-Tetrahydrofolate  (cytosol)
   Genes: DIT1

20. N formyltyrosine oxidase (NFTYROX)
   2 N Formyl L tyrosine + H+ + Nicotinamide adenine dinucleotide phosphate - reduced -> N N bisformyl dityrosine + Nicotinamide adenine dinucleotide phosphate  (cytosol)
   Genes: DIT2 and NCP1

21. Chorismate mutase (CHORM), EC 5.4.99.5
   Chorismate -> Prephenate  (cytosol)
   Genes: ARO7

22. Prephenate dehydrogenase (PPND), EC 1.3.1.12
   Nicotinamide adenine dinucleotide + Prephenate -> 3-(4-Hydroxyphenyl)pyruvate + CO2 + Nicotinamide adenine dinucleotide - reduced  (cytosol)

23. Prephenate dehydrogenase  NADP (PPND2), EC 1.3.1.13
   Nicotinamide adenine dinucleotide phosphate + Prephenate -> 3-(4-Hydroxyphenyl)pyruvate + CO2 + Nicotinamide adenine dinucleotide phosphate - reduced  (cytosol)
   Genes: TYR1

24. Prephenate dehydratase (PPNDH), EC 4.2.1.51, 4.2.1.91
   H+ + Prephenate -> CO2 + H2O + Phenylpyruvate  (cytosol)
   Genes: PHA2

25. 2 deoxy D arabino heptulosonate 7 phosphate synthetase  mitochondrial (DDPAm), EC 2.5.1.54
   D-Erythrose 4-phosphate + H2O + Phosphoenolpyruvate -> 2-Dehydro-3-deoxy-D-arabino-heptonate 7-phosphate + Phosphate  (mitochondria)
   Genes: ARO3

26. Diamine transaminase (DIAT), EC 2.3.1.57
   Acetyl-CoA + Spermine -> N1 Acetylspermine + Coenzyme A + H+  (cytosol)

27. Indole 3 pyruvate decarboxylase (INDPYRD), EC 4.1.1.43, 4.1.1.74
   H+ + Indolepyruvate <-> CO2 + Indole 3 acetaldehyde  (cytosol)
   Genes: PDC5 or PDC1 or PDC6 or ARO10

28. Aldehyde dehydrogenase  indole 3 acetaldehyde  NADP (ALDD20y), EC 1.2.1.5
   H2O + Indole 3 acetaldehyde + Nicotinamide adenine dinucleotide phosphate -> 2 H+ + Indole 3 acetate + Nicotinamide adenine dinucleotide phosphate - reduced  (cytosol)
   Genes: ALD6

29. Tyrosine transaminase  irreversible  peroxisomal (TYRTAip), EC 2.6.1.1, 2.6.1.5, 2.6.1.57
   3-(4-Hydroxyphenyl)pyruvate + L-Glutamate -> 2-Oxoglutarate + L-Tyrosine  (peroxisome/glyoxysome)
   Genes: AAT2

Genes: ALD6, ALD4, ALD5, AMD2, TRP4, TRP2, TRP3, CTA1, ARO7, ARO2, ARO4, ARO3, ARO1, PDC5, PDC1, PDC6, ARO10, DIT2, NCP1, ARO9, ARO8, TYR1, PHA2, TRP1, TRP5, DIT1, AAT2